Btheta.tcds.top5.gramNegN.cim8.manual (NoraBeier/cAAMsGEMs_of_SIHUMIx): ATP-driven transport
Organism: an organism or community that the file does not name
10 reactions and 2 genes.
The model file names no subsystems; reactions are grouped by the subsystem or pathway that their identifiers have in BiGG, VMH, KEGG or MetaCyc, so a group may be only a fragment of its pathway.

- L-Arginine [extracellular space] + ATP [cytosol] + H2O [cytosol] => ADP [cytosol] + L-Arginine [cytosol] + H+ [cytosol] + Phosphate [cytosol]. L-arginine transport via ABC system (EC 3.6.3.21), encoded by lcl_CP040530_1_prot_QMW86175_1_1713.
- L-Asparagine [extracellular space] + ATP [cytosol] + H2O [cytosol] => ADP [cytosol] + L-Asparagine [cytosol] + H+ [cytosol] + Phosphate [cytosol]. L-asparagine transport via ABC system, encoded by lcl_CP040530_1_prot_QMW86175_1_1713.
- ATP [cytosol] + Glycine [extracellular space] + H2O [cytosol] => ADP [cytosol] + Glycine [cytosol] + H+ [cytosol] + Phosphate [cytosol]. Glycine transport via ABC system, encoded by lcl_CP040530_1_prot_QMW86175_1_1713.
- ATP [cytosol] + H2O [cytosol] + L-Lysine [extracellular space] => ADP [cytosol] + H+ [cytosol] + L-Lysine [cytosol] + Phosphate [cytosol]. L-lysine transport via ABC system (EC 3.6.3.21), encoded by lcl_CP040530_1_prot_QMW86175_1_1713.
- ATP [cytosol] + H2O [cytosol] + Sodium [extracellular space] => ADP [cytosol] + H+ [cytosol] + Sodium [cytosol] + Phosphate [cytosol]. NAabc, encoded by lcl_CP040530_1_prot_QMW84989_1_423.
- ATP [cytosol] + H2O [cytosol] + L-Phenylalanine [extracellular space] => ADP [cytosol] + H+ [cytosol] + L-Phenylalanine [cytosol] + Phosphate [cytosol]. PHEabc, encoded by lcl_CP040530_1_prot_QMW86175_1_1713.
- ATP [cytosol] + H2O [cytosol] + L-Serine [extracellular space] => ADP [cytosol] + H+ [cytosol] + Phosphate [cytosol] + L-Serine [cytosol]. L-serine transport via ABC system, encoded by lcl_CP040530_1_prot_QMW86175_1_1713.
- ATP [cytosol] + H2O [cytosol] + L-Threonine [extracellular space] => ADP [cytosol] + H+ [cytosol] + Phosphate [cytosol] + L-Threonine [cytosol]. L-threonine transport via ABC system, encoded by lcl_CP040530_1_prot_QMW86175_1_1713.
- ATP [cytosol] + H2O [cytosol] + L-Tryptophan [extracellular space] => ADP [cytosol] + H+ [cytosol] + Phosphate [cytosol] + L-Tryptophan [cytosol]. TRPabc, encoded by lcl_CP040530_1_prot_QMW86175_1_1713.
- ATP [cytosol] + H2O [cytosol] + L-Tyrosine [extracellular space] => ADP [cytosol] + H+ [cytosol] + Phosphate [cytosol] + L-Tyrosine [cytosol]. TYRabc, encoded by lcl_CP040530_1_prot_QMW86175_1_1713.

Genes: lcl_CP040530_1_prot_QMW86175_1_1713, lcl_CP040530_1_prot_QMW84989_1_423